One subsystem of Achromobacter xylosoxidans GCF_001654705.1 (cristalzucsd/Achromobacter_xylosoxidans), a genome-scale metabolic model of Achromobacter xylosoxidans: 32 reactions and 25 genes.
The model file names no subsystems; reactions are grouped by the subsystem or pathway that their identifiers have in BiGG, VMH, KEGG or MetaCyc, so a group may be only a fragment of its pathway.

- H2O + Two disacharide linked murein units, pentapeptide crosslinked tetrapeptide (A2pm->D-ala) (middle of chain) -> Two linked disacharide pentapeptide and tetrapeptide murein units (uncrosslinked, middle of chain) in the periplasm. Murein D,D-endopeptidase (murein5px4p) (periplasm), encoded by G_WP_054416668__46__1 or G_WP_054501073__46__1 or G_WP_054501536__46__1 or G_WP_155755450__46__1.
- H2O + Three disacharide linked murein units (tetrapeptide crosslinked tetrapeptide (A2pm->D-ala) & tetrapeptide corsslinked tetrapeptide (A2pm->D-ala)) (middle of chain) -> Three disacharide linked murein units (tetrapeptide crosslinked tetrapeptide (A2pm->D-ala), one uncrosslinked tetrapaptide) (middle of chain) in the periplasm. Murein D,D-endopeptidase (murein4px4px4p) (periplasm), encoded by G_WP_054416668__46__1 or G_WP_054501073__46__1 or G_WP_054501536__46__1 or G_WP_155755450__46__1.
- Three disacharide linked murein units (tetrapeptide crosslinked tetrapeptide (A2pm->D-ala), one uncrosslinked tetrapaptide) (middle of chain) -> N-Acetyl-D-glucosamine(anhydrous)N-Acetylmuramyl-tetrapeptide + Two disacharide linked murein units, tetrapeptide corsslinked tetrapeptide (A2pm->D-ala) (middle of chain) in the periplasm. Murein lytic transglycosylase (murein4px4p4p) (periplasm), encoded by G_WP_054503493__46__1 or G_WP_064522855__46__1 or G_WP_155755579__46__1 or G_WP_054503399__46__1.
- H2O + N-Acetyl-D-glucosamine(anhydrous)N-Acetylmuramyl-tetrapeptide -> L-alanine-D-glutamate-meso-2,6-diaminoheptanedioate-D-alanine + N-Acetyl-D-glucosamine(anhydrous)N-Acetylmuramic acid in the periplasm. N-Acetyl-D-glucosamine(anhydrous)N-Acetylmuramyl-tetrapeptide amidase (periplasm), encoded by G_WP_054501832__46__1 or G_WP_054501563__46__1 or G_WP_081273628__46__1.
- H2O + L-alanine-D-glutamate-meso-2,6-diaminoheptanedioate-D-alanine -> L-alanine-D-glutamate-meso-2,6-diaminoheptanedioate + D-Alanine in the periplasm. Tetrapeptide L,D-carboxypeptidase (periplasm), encoded by G_WP_054501536__46__1.
- L-alanine-D-glutamate-meso-2,6-diaminoheptanedioate [periplasm] + ATP [cytoplasm] + H2O [cytoplasm] -> H+ [cytoplasm] + ADP [cytoplasm] + Phosphate [cytoplasm] + L-alanine-D-glutamate-meso-2,6-diaminoheptanedioate [cytoplasm]. Tripeptide (LalaDgluMdap) transport via ABC system (periplasm), encoded by (G_WP_155755526__46__1 and G_WP_054504133__46__1) or G_WP_064527291__46__1 or (G_WP_054504132__46__1 and G_WP_054502513__46__1 and G_WP_064523304__46__1).
- UDP-N-acetylmuramate + ATP + L-alanine-D-glutamate-meso-2,6-diaminoheptanedioate -> H+ + ADP + Phosphate + UDP-N-acetylmuramoyl-L-alanyl-D-gamma-glutamyl-meso-2,6-diaminopimelate in the cytoplasm. UDP-N-acetylmuramate:L-alanyl-gamma-D-glutamyl-meso-diaminopimelate ligase, encoded by G_WP_064523173__46__1.
- H2O + L-alanine-D-glutamate-meso-2,6-diaminoheptanedioate -> Meso-2,6-Diaminoheptanedioate + L-alanine-D-glutamate in the cytoplasm. L-alanyl-gamma-D-glutamyl-meso-diaminopimelate hydrolase, encoded by G_WP_064525252__46__1.
- H+ [periplasm] + N-Acetyl-D-glucosamine(anhydrous)N-Acetylmuramic acid [periplasm] -> H+ [cytoplasm] + N-Acetyl-D-glucosamine(anhydrous)N-Acetylmuramic acid [cytoplasm]. GlcNAc-anhMurNAc transport in via proton symport (periplasm), encoded by G_WP_054503770__46__1.
- N-Acetyl-D-glucosamine(anhydrous)N-Acetylmuramic acid + H2O -> N-Acetyl-D-glucosamine + 1,6-anhydrous-N-Acetylmuramate in the cytoplasm. N-Acetyl-D-glucosamine(anhydrous)N-Acetylmuramyl beta -1,4-N-acetylglucosaminidase, encoded by G_WP_049072757__46__1.
- ATP + H2O + 1,6-anhydrous-N-Acetylmuramate -> H+ + N-acetylmuramate 6-phosphate + ADP in the cytoplasm. 1,6-anhydrous-N-Acetylmuramate kinase, encoded by G_WP_064526253__46__1.
- H2O + N-Acetyl-D-glucosamine(anhydrous)N-Acetylmuramyl-tetrapeptide -> N-Acetyl-D-glucosamine(anhydrous)N-Acetylmuramyl-tripeptide + D-Alanine in the periplasm. N-Acetyl-D-glucosamine(anhydrous)N-Acetylmuramyl-tetrapeptide L,D-carboxypeptidase (periplasmic), encoded by G_WP_054501536__46__1.
- H2O + N-Acetyl-D-glucosamine(anhydrous)N-Acetylmuramyl-tripeptide -> L-alanine-D-glutamate-meso-2,6-diaminoheptanedioate + N-Acetyl-D-glucosamine(anhydrous)N-Acetylmuramic acid in the periplasm. N-Acetyl-D-glucosamine(anhydrous)N-Acetylmuramyl-tripeptide amidase (periplasm), encoded by G_WP_054501832__46__1 or G_WP_054501563__46__1 or G_WP_081273628__46__1.
- H+ [periplasm] + N-Acetyl-D-glucosamine(anhydrous)N-Acetylmuramyl-tripeptide [periplasm] -> H+ [cytoplasm] + N-Acetyl-D-glucosamine(anhydrous)N-Acetylmuramyl-tripeptide [cytoplasm]. GlcNAc-anhMurNAc tripeptide transport in via proton symport (periplasm), encoded by G_WP_054503770__46__1.
- N-Acetyl-D-glucosamine(anhydrous)N-Acetylmuramyl-tripeptide + H2O -> 1,6-anhydrous-N-Acetylmuramyl-tripeptide + N-Acetyl-D-glucosamine in the cytoplasm. N-Acetyl-D-glucosamine(anhydrous)N-Acetylmuramyl-tripeptide beta -1,4-N-acetylglucosaminidase, encoded by G_WP_049072757__46__1.
- 1,6-anhydrous-N-Acetylmuramyl-tripeptide + H2O -> 1,6-anhydrous-N-Acetylmuramate + L-alanine-D-glutamate-meso-2,6-diaminoheptanedioate in the cytoplasm. Anhydrous-N-Acetylmuramyl-tripeptide amidase, encoded by G_WP_054500574__46__1.
- N-Acetyl-D-glucosamine(anhydrous)N-Acetylmuramyl-tripeptide + H2O -> N-Acetyl-D-glucosamine(anhydrous)N-Acetylmuramic acid + L-alanine-D-glutamate-meso-2,6-diaminoheptanedioate in the cytoplasm. N-Acetyl-D-glucosamine(anhydrous)N-Acetylmuramyl-tripeptide amidase, encoded by G_WP_054500574__46__1.
- H+ [periplasm] + N-Acetyl-D-glucosamine(anhydrous)N-Acetylmuramyl-tetrapeptide [periplasm] -> H+ [cytoplasm] + N-Acetyl-D-glucosamine(anhydrous)N-Acetylmuramyl-tetrapeptide [cytoplasm]. GlcNAc-anhMurNAc tetrapeptide transport in via proton symport (periplasm), encoded by G_WP_054503770__46__1.
- N-Acetyl-D-glucosamine(anhydrous)N-Acetylmuramyl-tetrapeptide + H2O -> N-Acetyl-D-glucosamine(anhydrous)N-Acetylmuramyl-tripeptide + D-Alanine in the cytoplasm. N-Acetyl-D-glucosamine(anhydrous)N-Acetylmuramyl-tetrapeptide L,D-carboxypeptidase, encoded by G_WP_064527666__46__1.
- N-Acetyl-D-glucosamine(anhydrous)N-Acetylmuramyl-tetrapeptide + H2O -> N-Acetyl-D-glucosamine + 1,6-anhydrous-N-Acetylmuramyl-tetrapeptide in the cytoplasm. N-Acetyl-D-glucosamine(anhydrous)N-Acetylmuramyl-tetrapeptide beta -1,4-N-acetylglucosaminidase, encoded by G_WP_049072757__46__1.
- 1,6-anhydrous-N-Acetylmuramyl-tetrapeptide + H2O -> 1,6-anhydrous-N-Acetylmuramyl-tripeptide + D-Alanine in the cytoplasm. Anhydrous-N-Acetylmuramyl-tetrapeptide L,D-carboxypeptidase, encoded by G_WP_064527666__46__1.
- 1,6-anhydrous-N-Acetylmuramyl-tetrapeptide + H2O -> L-alanine-D-glutamate-meso-2,6-diaminoheptanedioate-D-alanine + 1,6-anhydrous-N-Acetylmuramate in the cytoplasm. Anhydrous-N-Acetylmuramyl-tetrapeptide amidase, encoded by G_WP_054500574__46__1.
- L-alanine-D-glutamate-meso-2,6-diaminoheptanedioate-D-alanine + H2O -> D-Alanine + L-alanine-D-glutamate-meso-2,6-diaminoheptanedioate in the cytoplasm. Tetrapeptide L,D-carboxypeptidase, encoded by G_WP_064527666__46__1.
- UDP-N-acetylmuramate + ATP + L-alanine-D-glutamate-meso-2,6-diaminoheptanedioate-D-alanine -> H+ + ADP + Phosphate + UDP-N-acetylmuramoyl-L-alanyl-D-gamma-glutamyl-meso-2,6-diaminopimelate-D-alanine in the cytoplasm. UDP-N-acetylmuramate:L-alanyl-gamma-D-glutamyl-meso-diaminopimelate-D-alanine ligase, encoded by G_WP_064523173__46__1.
- UDP-N-acetylmuramoyl-L-alanyl-D-gamma-glutamyl-meso-2,6-diaminopimelate-D-alanine + H2O -> UDP-N-acetylmuramoyl-L-alanyl-D-gamma-glutamyl-meso-2,6-diaminopimelate + D-Alanine in the cytoplasm. UDP-N-acetylmuramoyl-L-alanyl-D-gamma-glutamyl-meso-2,6-diaminopimelate-D-alanine L,D-carboxypeptidase, encoded by G_WP_064527666__46__1.
- N-Acetyl-D-glucosamine(anhydrous)N-Acetylmuramyl-tetrapeptide + H2O -> L-alanine-D-glutamate-meso-2,6-diaminoheptanedioate-D-alanine + N-Acetyl-D-glucosamine(anhydrous)N-Acetylmuramic acid in the cytoplasm. N-Acetyl-D-glucosamine(anhydrous)N-Acetylmuramyl-tetrapeptide amidase, encoded by G_WP_054500574__46__1.
- H2O + Two disacharide linked murein units, tetrapeptide corsslinked tetrapeptide (A2pm->D-ala) (middle of chain) -> Two linked disacharide tetrapeptide murein units (uncrosslinked, middle of chain) in the periplasm. Murein D,D-endopeptidase (murein4px4p) (periplasm), encoded by G_WP_054501536__46__1 or G_WP_054416668__46__1 or G_WP_054501073__46__1 or G_WP_064526250__46__1.
- Two linked disacharide tetrapeptide murein units (uncrosslinked, middle of chain) -> 2 N-Acetyl-D-glucosamine(anhydrous)N-Acetylmuramyl-tetrapeptide in the periplasm. Murein lytic transglycosylase (murein4p4p) (periplasm), encoded by G_WP_054503493__46__1 or G_WP_064522855__46__1 or G_WP_155755579__46__1 or G_WP_054503399__46__1.
- Two disacharide linked murein units, tripeptide crosslinked tetrapeptide (A2pm->D-ala) (middle of chain) + H2O -> Two linked disacharide tetrapeptide and tripeptide murein units (uncrosslinked, middle of chain) in the periplasm. Murein D,D-endopeptidase (murein3px4p) (periplasm), encoded by G_WP_054501536__46__1 or G_WP_054416668__46__1 or G_WP_054501073__46__1 or G_WP_064526250__46__1.
- Two linked disacharide tetrapeptide and tripeptide murein units (uncrosslinked, middle of chain) -> N-Acetyl-D-glucosamine(anhydrous)N-Acetylmuramyl-tetrapeptide + N-Acetyl-D-glucosamine(anhydrous)N-Acetylmuramyl-tripeptide in the periplasm. Murein lytic transglycosylase (murein4p3p) (periplasm), encoded by G_WP_054503493__46__1 or G_WP_064522855__46__1 or G_WP_155755579__46__1 or G_WP_054503399__46__1.
- H2O + Two disacharide linked murein units, tripeptide crosslinked tripeptide (A2pm->A2pm) (middle of chain) -> Two linked disacharide tripeptide murein units (uncrosslinked, middle of chain) in the periplasm. Murein L,D-endopeptidase (murein3px3p) (periplasm), encoded by G_WP_054416668__46__1 or G_WP_054501536__46__1.
- Two linked disacharide tripeptide murein units (uncrosslinked, middle of chain) -> 2 N-Acetyl-D-glucosamine(anhydrous)N-Acetylmuramyl-tripeptide in the periplasm. Murein lytic transglycosylase (murein3p3p) (periplasm), encoded by G_WP_054503493__46__1 or G_WP_064522855__46__1 or G_WP_155755579__46__1 or G_WP_054503399__46__1.

Subsystem: Murein Recycling